Oxidative Phosphorylation in an organism or community that the file does not name
Subsystem of iEco1335_W3110 (laurashub/BMI206IndividualProject), a genome-scale metabolic model of an organism or community that the file does not name. It holds 54 reactions and 96 genes.

reaction | equation | compartment | EC | gene rule | PMID
r_2DG6P: 2-deoxyglucose-6-phosphatase | 2-deoxy-D-glucose 6-phosphate + H2O → 2-deoxy-D-glucose + Phosphate | cytosol | - | ECK1725 | -
r_ATPS4RPP: ATP synthase (four protons for one ATP) (periplasm) | ADP [cytosol] + 4 H+ [periplasm] + Phosphate [cytosol] ⇌ ATP [cytosol] + H2O [cytosol] + 3 H+ [cytosol] | several | 3.6.3.14 | (ECK3724 and ECK3725 and ECK3726 and ECK3727 and ECK3728 and ECK3729 and ECK3730 and ECK3731) or (ECK3724 and ECK3725 and ECK3726 and ECK3727 and ECK3728 and ECK3729 and ECK3730 and ECK3731 and ECK3732) | -
r_CRNBTCT: gamma-butyrobetainyl-CoA: carnitine CoA transferase | gamma-butyrobetainyl-CoA + L-Carnitine ⇌ L-Carnitinyl-CoA + gamma-butyrobetaine | cytosol | - | ECK0039 | -
r_CRNCAR: carnitine-CoA racemase | L-Carnitinyl-CoA ⇌ D-carnitinyl-CoA | cytosol | - | ECK0037 | -
r_CRNCBCT: crotonobetainyl-CoA: carnitine CoA transferase | L-Carnitine + crotonobetainyl-CoA ⇌ L-Carnitinyl-CoA + crotonobetaine | cytosol | - | ECK0039 | -
r_CRNCDH: Carnityl-CoA dehydratse | L-Carnitinyl-CoA ⇌ crotonobetainyl-CoA + H2O | cytosol | - | ECK0037 | -
r_CTBTCAL2: Crotonobetaine-CoA Ligase | ATP + CoA + crotonobetaine → ADP + crotonobetainyl-CoA + Phosphate | cytosol | - | ECK0038 | -
r_CRNCAL2: Carnitine-CoA Ligase | ATP + CoA + L-Carnitine → ADP + L-Carnitinyl-CoA + Phosphate | cytosol | - | ECK0038 | -
r_CRNDCAL2: D-Carnitine-CoA Ligase | ATP + CoA + D-Carnitine → ADP + D-carnitinyl-CoA + Phosphate | cytosol | - | ECK0038 | -
r_CYTBDPP: cytochrome oxidase bd (ubiquinol-8: 2 protons) (periplasm) | 2 H+ [cytosol] + 0.5 O2 [cytosol] + Ubiquinol-8 [cytosol] → H2O [cytosol] + 2 H+ [periplasm] + Ubiquinone-8 [cytosol] | several | - | (ECK0969 and ECK0970) or (ECK0721 and ECK0722) | -
r_CYTBO3_4PP: cytochrome oxidase bo3 (ubiquinol-8: 4 protons) (periplasm) | 4 H+ [cytosol] + 0.5 O2 [cytosol] + Ubiquinol-8 [cytosol] → H2O [cytosol] + 4 H+ [periplasm] + Ubiquinone-8 [cytosol] | several | - | ECK0423 and ECK0424 and ECK0425 and ECK0426 | -
r_FDH4PP: formate dehydrogenase (quinone-8) (periplasm) | Formate [periplasm] + 2 H+ [cytosol] + Ubiquinone-8 [cytosol] → CO2 [cytosol] + H+ [periplasm] + Ubiquinol-8 [cytosol] | several | 1.2.2.1 | (ECK3885 and ECK3886 and ECK3887) or (ECK1468 and ECK1469 and ECK1470) | -
r_G3PD5: glycerol-3-phosphate dehydrogenase (ubiquinone-8) | Glycerol 3-phosphate + Ubiquinone-8 → Dihydroxyacetone phosphate + Ubiquinol-8 | cytosol | 1.1.99.5 | (ECK2233 and ECK2234 and ECK2235) or (ECK3412) | -
r_GLCDPP: Glucose dehydrogenase (ubiquinone-8 as acceptor) (periplasm) | D-Glucose [periplasm] + H2O [periplasm] + Ubiquinone-8 [cytosol] → D-Gluconate [periplasm] + H+ [periplasm] + Ubiquinol-8 [cytosol] | several | - | (ECK0123) or (ECK0827) | -
r_HYD1PP: hydrogenase (ubiquinone-8: 2 protons) (periplasm) | H2 [cytosol] + 2 H+ [cytosol] + Ubiquinone-8 [cytosol] → 2 H+ [periplasm] + Ubiquinol-8 [cytosol] | several | 1.18.99.1 | (ECK0963 and ECK0964 and ECK0965) or (ECK2988 and ECK2991) or (ECK2714 and ECK2715 and ECK2716 and ECK2717 and ECK2718 and ECK2719) | -
r_LDH_D2: D-lactate dehydrogenase | D-Lactate + Ubiquinone-8 → Pyruvate + Ubiquinol-8 | cytosol | 1.1.2.4 | ECK2126 | -
r_POX: pyruvate oxidase | H2O + Pyruvate + Ubiquinone-8 → Acetate + CO2 + Ubiquinol-8 | cytosol | 1.2.2.2 | ECK0862 | -
r_L_LACD2: L-Lactate dehydrogenase (ubiquinone) | L-Lactate + Ubiquinone-8 → Pyruvate + Ubiquinol-8 | cytosol | 1.1.2.3 | NONE | -
r_NADH16PP: NADH dehydrogenase (ubiquinone-8 and 3 protons) (periplasm) | 4 H+ [cytosol] + NADH [cytosol] + Ubiquinone-8 [cytosol] → 3 H+ [periplasm] + NAD+ [cytosol] + Ubiquinol-8 [cytosol] | several | 1.6.5.3 | ECK2270 and ECK2271 and ECK2272 and ECK2273 and ECK2274 and ECK2275 and ECK2276 and ECK2277 and ECK2278 and ECK2279 and ECK2280 and ECK2281 and ECK2282 | -
r_NADH5: NADH dehydrogenase (ubiquinone-8 ) | H+ + NADH + Ubiquinone-8 → NAD+ + Ubiquinol-8 | cytosol | 1.6.5.3 | ECK1095 | -
r_NADPHQR2: NADPH Quinone Reductase (Ubiquinone-8) | H+ + NADPH + Ubiquinone-8 → NADP+ + Ubiquinol-8 | cytosol | 1.6.99.6 | ECK3019 | -
r_NADTRHD: NAD transhydrogenase | NAD+ + NADPH → NADH + NADP+ | cytosol | - | (ECK3954) or (ECK1597 and ECK1598) | -
r_NO3R1PP: Nitrate reductase (Ubiquinol-8) (periplasm) | 2 H+ [cytosol] + Nitrate [cytosol] + Ubiquinol-8 [cytosol] → H2O [cytosol] + 2 H+ [periplasm] + Nitrite [cytosol] + Ubiquinone-8 [cytosol] | several | 1.7.99.4 | (ECK1459 and ECK1460 and ECK1461 and ECK1462) or (ECK1218 and ECK1219 and ECK1220 and ECK1221) | -
r_NTRIR2X: nitrite Reductase (NADH) | 5 H+ + 3 NADH + Nitrite → 2 H2O + 3 NAD+ + Ammonium | cytosol | - | ECK3353 and ECK3354 | -
r_PPK2R: polyphosphate kinase | ATP + Diphosphate ⇌ ADP + Inorganic triphosphate | cytosol | 2.7.4.1 | ECK2497 | -
r_PPKR: polyphosphate kinase | ATP + Phosphate ⇌ ADP + Diphosphate | cytosol | 2.7.4.1 | ECK2497 | -
r_QMO2: quinol monooxygenase (Ubiquinol-8) | 2 O2 + Ubiquinol-8 → 2 H+ + 2 Superoxide anion + Ubiquinone-8 | cytosol | - | ECK3020 | -
r_R15BPP: phosphoribulokinase | ATP + alpha-D-Ribose 5-phosphate → ADP + 2 H+ + D-Ribose 1,5-bisphosphate | cytosol | - | ECK3343 | -
r_SUCDI: succinate dehydrogenase (irreversible) | Ubiquinone-8 + Succinate → Fumarate + Ubiquinol-8 | cytosol | 1.3.99.1 | ECK0710 and ECK0711 and ECK0712 and ECK0713 | -
r_THD2PP: NAD(P) transhydrogenase (periplasm) | 2 H+ [periplasm] + NADH [cytosol] + NADP+ [cytosol] → 2 H+ [cytosol] + NAD+ [cytosol] + NADPH [cytosol] | several | 1.6.1.1 | ECK1597 and ECK1598 | -
r_TRDR: thioredoxin reductase (NADPH) | H+ + NADPH + Oxidized thioredoxin → NADP+ + Reduced thioredoxin | cytosol | 1.8.1.9 | (ECK0879 and ECK3773) or (ECK2580) | -
r_CYTBD2PP: cytochrome oxidase bd (menaquinol-8: 2 protons) (periplasm) | 2 H+ [cytosol] + Menaquinol 8 [cytosol] + 0.5 O2 [cytosol] → H2O [cytosol] + 2 H+ [periplasm] + Menaquinone 8 [cytosol] | several | - | ECK0969 and ECK0970 | -
r_FDH5PP: Formate Dehydrogenase (menaquinone-8) (periplasm) | Formate [periplasm] + 2 H+ [cytosol] + Menaquinone 8 [cytosol] → CO2 [cytosol] + H+ [periplasm] + Menaquinol 8 [cytosol] | several | 1.2.2.1 | (ECK1468 and ECK1469 and ECK1470) or (ECK3885 and ECK3886 and ECK3887) | -
r_DMSOR1: Dimethyl sulfoxide reductase (Menaquinol 8) | Dimethyl sulfoxide + Menaquinol 8 → Dimethyl sulfide + H2O + Menaquinone 8 | cytosol | - | (ECK1582 and ECK1583 and ECK1584 and ECK1585) or (ECK0885 and ECK0886 and ECK0887) | -
r_G3PD6: glycerol-3-phosphate dehydrogenase (menaquinone-8) | Glycerol 3-phosphate + Menaquinone 8 → Dihydroxyacetone phosphate + Menaquinol 8 | cytosol | 1.1.99.5 | ECK2233 and ECK2234 and ECK2235 | -
r_DMSOR1PP: Dimethyl sulfoxide reductase (Menaquinol 8) (periplasm) | Dimethyl sulfoxide [periplasm] + Menaquinol 8 [cytosol] → Dimethyl sulfide [periplasm] + H2O [periplasm] + Menaquinone 8 [cytosol] | several | - | ECK1873 and ECK1874 | -
r_HYD2PP: Hydrogenase (menaquinone8: 2 protons) (periplasm) | H2 [cytosol] + 2 H+ [cytosol] + Menaquinone 8 [cytosol] → 2 H+ [periplasm] + Menaquinol 8 [cytosol] | several | 1.18.99.1 | (ECK0963 and ECK0964 and ECK0965) or (ECK2988 and ECK2991) | -
r_NO3R2PP: Nitrate reductase (Menaquinol-8) (periplasm) | 2 H+ [cytosol] + Menaquinol 8 [cytosol] + Nitrate [cytosol] → H2O [cytosol] + 2 H+ [periplasm] + Menaquinone 8 [cytosol] + Nitrite [cytosol] | several | - | (ECK1459 and ECK1460 and ECK1461 and ECK1462) or (ECK1218 and ECK1219 and ECK1220 and ECK1221) | -
r_L_LACD3: L-Lactate dehydrogenase (menaquinone) | L-Lactate + Menaquinone 8 → Menaquinol 8 + Pyruvate | cytosol | 1.1.2.3 | NONE | -
r_QMO3: quinol monooxygenase (menaquinol 8) | Menaquinol 8 + 2 O2 → 2 H+ + Menaquinone 8 + 2 Superoxide anion | cytosol | - | ECK3020 | -
r_NADH10: NADH dehydrogenase (menaquinone-8 and 0 protons) | H+ + Menaquinone 8 + NADH → Menaquinol 8 + NAD+ | cytosol | 1.6.5.3 | ECK1095 | -
r_TMAOR1: Trimethylamine N-oxide reductase (menaquinol 8) | H+ + Menaquinol 8 + Trimethylamine N-oxide → H2O + Menaquinone 8 + trimethylamine | cytosol | - | (ECK1582 and ECK1583 and ECK1584 and ECK1585) or (ECK0885 and ECK0886 and ECK0887) | -
r_NADH17PP: NADH dehydrogenase (menaquinone-8 and 3 protons) (periplasm) | 4 H+ [cytosol] + Menaquinone 8 [cytosol] + NADH [cytosol] → 3 H+ [periplasm] + Menaquinol 8 [cytosol] + NAD+ [cytosol] | several | 1.6.5.3 | ECK2270 and ECK2271 and ECK2272 and ECK2273 and ECK2274 and ECK2275 and ECK2276 and ECK2277 and ECK2278 and ECK2279 and ECK2280 and ECK2281 and ECK2282 | -
r_TMAOR1PP: Trimethylamine N-oxide reductase (menaquinol 8) (periplasm) | H+ [periplasm] + Menaquinol 8 [cytosol] + Trimethylamine N-oxide [periplasm] → H2O [periplasm] + Menaquinone 8 [cytosol] + trimethylamine [periplasm] | several | - | (ECK1873 and ECK1874) or (ECK0987 and ECK0988) | -
r_NADPHQR3: NADPH Quinone Reductase (Menaquinone-8) | H+ + Menaquinone 8 + NADPH → Menaquinol 8 + NADP+ | cytosol | 1.6.99.6 | ECK3019 | -
r_DMSOR2: Dimethyl sulfoxide reductase (Demethylmenaquinol 8) | 2-Demethylmenaquinol 8 + Dimethyl sulfoxide → 2-Demethylmenaquinone 8 + Dimethyl sulfide + H2O | cytosol | - | ECK0885 and ECK0886 and ECK0887 | -
r_G3PD7: glycerol-3-phosphate dehydrogenase (demethylmenaquinone-8) | 2-Demethylmenaquinone 8 + Glycerol 3-phosphate → 2-Demethylmenaquinol 8 + Dihydroxyacetone phosphate | cytosol | 1.1.99.5 | ECK2233 and ECK2234 and ECK2235 | -
r_DMSOR2PP: Dimethyl sulfoxide reductase (Demethylmenaquinol 8) (periplasm) | 2-Demethylmenaquinol 8 [cytosol] + Dimethyl sulfoxide [periplasm] → 2-Demethylmenaquinone 8 [cytosol] + Dimethyl sulfide [periplasm] + H2O [periplasm] | several | - | ECK1873 and ECK1874 | -
r_HYD3PP: Hydrogenase (Demethylmenaquinone-8: 2 protons) (periplasm) | 2-Demethylmenaquinone 8 [cytosol] + H2 [cytosol] + 2 H+ [cytosol] → 2-Demethylmenaquinol 8 [cytosol] + 2 H+ [periplasm] | several | 1.18.99.1 | (ECK0963 and ECK0964 and ECK0965) or (ECK2988 and ECK2991) | -
r_TMAOR2: Trimethylamine N-oxide reductase (demethylmenaquinol 8) | 2-Demethylmenaquinol 8 + H+ + Trimethylamine N-oxide → 2-Demethylmenaquinone 8 + H2O + trimethylamine | cytosol | - | ECK0885 and ECK0886 and ECK0887 | -
r_NADH18PP: NADH dehydrogenase (demethylmenaquinone-8 and 3 protons) (periplasm) | 2-Demethylmenaquinone 8 [cytosol] + 4 H+ [cytosol] + NADH [cytosol] → 2-Demethylmenaquinol 8 [cytosol] + 3 H+ [periplasm] + NAD+ [cytosol] | several | 1.6.5.3 | ECK2270 and ECK2271 and ECK2272 and ECK2273 and ECK2274 and ECK2275 and ECK2276 and ECK2277 and ECK2278 and ECK2279 and ECK2280 and ECK2281 and ECK2282 | -
r_TMAOR2PP: Trimethylamine N-oxide reductase (demethylmenaquinol 8) (periplasm) | 2-Demethylmenaquinol 8 [cytosol] + H+ [periplasm] + Trimethylamine N-oxide [periplasm] → 2-Demethylmenaquinone 8 [cytosol] + H2O [periplasm] + trimethylamine [periplasm] | several | - | (ECK1873 and ECK1874) or (ECK0987 and ECK0988) | -
r_NADH9: NADH dehydrogenase (demethylmenaquinone-8 and 0 protons) | 2-Demethylmenaquinone 8 + H+ + NADH → 2-Demethylmenaquinol 8 + NAD+ | cytosol | 1.6.5.3 | ECK1095 | -
r_NADPHQR4: NADPH Quinone Reductase (2-Demethylmenaquinone-8) | 2-Demethylmenaquinone 8 + H+ + NADPH → 2-Demethylmenaquinol 8 + NADP+ | cytosol | 1.6.99.6 | ECK3019 | -

Genes: ECK1725, ECK3724, ECK3725, ECK3726, ECK3727, ECK3728, ECK3729, ECK3730, ECK3731, ECK3732, ECK0039, ECK0038, ECK0037, ECK0969, ECK0970, ECK0721, ECK0722, ECK0423, ECK0424, ECK0425, ECK0426, ECK1582, ECK1583, ECK1584, ECK1585, ECK0885, ECK0886, ECK0887, ECK1873, ECK1874, ECK3885, ECK3886, ECK3887, ECK1468, ECK1469, ECK1470, ECK2233, ECK2234, ECK2235, ECK3412, ECK0123, ECK0827, ECK0963, ECK0964, ECK0965, ECK2988, ECK2991, ECK2714, ECK2715, ECK2716, ECK2717, ECK2718, ECK2719, ECK2126, NONE, ECK1095, ECK2270, ECK2271, ECK2272, ECK2273, ECK2274, ECK2275, ECK2276, ECK2277, ECK2278, ECK2279, ECK2280, ECK2281, ECK2282, ECK3019, ECK3954, ECK1597, ECK1598, ECK1459, ECK1460, ECK1461, ECK1462, ECK1218, ECK1219, ECK1220, ECK1221, ECK3353, ECK3354, ECK0862, ECK2497, ECK3020, ECK3343, ECK0710, ECK0711, ECK0712, ECK0713, ECK0987, ECK0988, ECK0879, ECK3773, ECK2580